AGORA2 Streptococcus infantis SK970: Cell wall biosynthesis
Organism: Streptococcus infantis SK970
43 reactions and 23 genes.

- CMP + 2 H+ + Plasmenylethanolamine <-> 1-Alkenyl-2-acylglycerol + CDP-ethanolamine(1-) in the cytosol. R07384, encoded by WP_006155301.1 or HMPREF9954_RS11795.
- N-Acetyl-beta-D-mannosaminyl-1,4-N-acetyl-D- glucosaminyldiphosphoundecaprenol + 45 CDPglycerol <-> 45 CMP + 45 H+ + Prenol-45n teichoic acid in the cytosol. CDP-glycerol polyglycerophosphate glycerophosphotransferase, no gene assigned.
- 45 D-alanine + 45 ATP + Prenol-45n teichoic acid -> 45 AMP + 45 H2O + 45 Diphosphate + Prenol-45n teichoic acid-alanine substituted in the cytosol. D-alanine-polyphosphoribitol ligase, encoded by HMPREF9954_RS06365 and HMPREF9954_RS06360 and (HMPREF9954_RS06370 or WP_006153996.1) and unknown gene.
- Peptidoglycan polymer (n-1 subunits) + Prenol-45n teichoic acid-alanine substituted <-> glycerol teichoic acid (n=45), linked, D-ala substituted + Undecaprenyl phosphate in the cytosol. Teichoic acid D-alanine substituted export, no gene assigned.
- UDP-N-acetyl-alpha-D-glucosamine(2-) + Undecaprenyl phosphate -> UMP + Undecaprenyl diphospho N-acetyl-glucosamine in the cytosol. UDP-N-acetylglucosamine:undecaprenylphosphate N-acetylglucosamine -1-phosphate transferase (EC 2.7.8.33), no gene assigned.
- H2O + 30 UDP-N-acetyl-D-galactosamine(2-) + 30 UDPglucose <-> minor teichoic acid (acetylgalactosamine glucose phosphate, n=30) + 30 UDP + 30 UMP in the cytosol. Minor teichoic acid synthesis (n=30), no gene assigned.
- UDP-N-acetylmuramoyl-L-alanyl-gamma-D-glutamyl-L-lysyl-D-alanyl-D-alanine + Undecaprenyl phosphate -> Undecaprenyl-diphospho-N-acetylmuramoyl-L-alanyl-gamma-D-glutamyl-L-lysyl-D-alanyl-D-alanine + UMP in the cytosol. phospho-N-acetylmuramoyl-pentapeptide-transferase (gamma-glutamate) (EC 2.7.8.13), encoded by WP_006155301.1 or HMPREF9954_RS11795.
- Undecaprenyl phosphate + UDP-N-acetylmuramoyl-L-alanyl-D-glutamyl-meso-2,6-diaminopimeloyl-D-alanyl-D-alanine -> Undecaprenyl-diphospho-N-acetylmuramoyl-L-alanyl-D-glutamyl-meso-2,6-diaminopimeloyl-D-alanyl-D-alanine + UMP in the cytosol. phospho-N-acetylmuramoyl-pentapeptide-transferase (meso-2,6-diaminopimelate) (EC 2.7.8.13), encoded by WP_006155301.1 or HMPREF9954_RS11795.
- UDP-N-acetyl-alpha-D-glucosamine(2-) + Undecaprenyl-diphospho-N-acetylmuramoyl-L-alanyl-D-glutamyl-meso-2,6-diaminopimeloyl-D-alanyl-D-alanine -> H+ + Undecaprenyl-diphospho-N-acetylmuramoyl-(N-acetylglucosamine)-L-ala-D-glu-meso-2,6-diaminopimeloyl-D-ala-D-ala + UDP in the cytosol. UDP-N-acetylglucosamine-N-acetylmuramyl-(pentapeptide)pyrophosphoryl-undecaprenol N-acetylglucosamine transferase (EC 2.4.1.227), no gene assigned.
- ATP + Ammonium + Undecaprenyl-diphospho-N-acetylmuramoyl-(N-acetylglucosamine)-L-ala-D-glu-meso-2,6-diaminopimeloyl-D-ala-D-ala -> ADP + H+ + phosphate + Undecaprenyl-diphospho-N-acetylmuramoyl-(N-acetylglucosamine)-L-alanyl-D-glutaminyl-meso-2,6-diaminopimeloyl-D-alanyl-D-alanine in the cytosol. glutamine synthetase (uaagmda) (EC 6.3.1.2), encoded by HMPREF9954_RS11805.
- Peptidoglycan polymer (n-1 subunits) + H+ + Undecaprenyl-diphospho-N-acetylmuramoyl-(N-acetylglucosamine)-L-ala-D-glu-meso-2,6-diaminopimeloyl-D-ala-D-ala -> Peptidoglycan polymer (n subunits) + CO2 + Undecaprenyl diphosphate in the cytosol. Peptidoglycan subunit synthesis, encoded by HMPREF9954_RS08460.
- H2O + Undecaprenyl diphosphate -> H+ + phosphate + Undecaprenyl phosphate in the cytosol. undecaprenyl-diphosphatase (EC 3.6.1.27), encoded by WP_029689766.1 or HMPREF9954_RS08485.
- Peptidoglycan polymer (n-1 subunits) + Prenol-45n teichoic acid-glucose substituted <-> glycerol teichoic acid (n=45), linked, glucose substituted + Undecaprenyl phosphate in the cytosol. Teichoic acid glucose substituted export, no gene assigned.
- Peptidoglycan polymer (n-1 subunits) + Prenol-45n teichoic acid <-> glycerol teichoic acid (n=45), linked, unsubstituted + Undecaprenyl phosphate in the cytosol. Teichoic acid unsubstituted export, no gene assigned.
- Prenol-45n teichoic acid + 45 UDPglucose <-> 45 H+ + Prenol-45n teichoic acid-glucose substituted + 45 UDP in the cytosol. Polyglycerol-phosphate alpha-glucosyltransferase, no gene assigned.
- Ethanolamine -> Acetaldehyde + Ammonium in the cytosol. Ethanolamine ammonia-lyase (EC 4.3.1.7), encoded by HMPREF9954_RS11005 or WP_006155214.1.
- Acetyl-CoA + D-Glucosamine 1-phosphate -> N-Acetyl-D-glucosamine 1-phosphate + CoA + H+ in the cytosol. glucosamine-1-phosphate N-acetyltransferase (EC 2.3.1.157), encoded by 1035189.4.722_5_4.peg.
- ATP + Ammonium + Undecaprenyl-diphospho-N-acetylmuramoyl-(N-acetylglucosamine)-L-alanyl-D-glutamyl-L-lysyl-D-alanyl-D-alanine -> ADP + H+ + phosphate + Undecaprenyl-diphospho-N-acetylmuramoyl-(N-acetylglucosamine)-L-alanyl-D-glutaminyl-L-lysyl-D-alanyl-D-alanine in the cytosol. glutamine synthetase (uaaAgld) (EC 6.3.1.2), encoded by HMPREF9954_RS11805.
- ATP + Ammonium + Undecaprenyl-diphospho-N-acetylmuramoyl-(N-acetylglucosamine)-L-alanyl-gamma-D-glutamyl-L-lysyl-D-alanyl-D-alanine -> ADP + H+ + phosphate + Undecaprenyl-diphospho-N-acetylmuramoyl-(N-acetylglucosamine)-L-alanyl-D-isoglutaminyl-L-lysyl-D-alanyl-D-alanine in the cytosol. glutamine synthetase (uaaGgla) (EC 6.3.1.2), encoded by HMPREF9954_RS11805.
- 1,2-Diisoheptadecanoyl-sn-glycerol + UDPglucose <-> H+ + Monoglucosyl-1,2 diisoheptadecanoylglycerol + UDP in the cytosol. isoheptadecanoyl-UDP-glucosyltransferase (monoglucosyl), no gene assigned.
- Monoglucosyl-1,2 diisoheptadecanoylglycerol + UDPglucose <-> Diglucosyl-1,2 diisoheptadecanoylglycerol + H+ + UDP in the cytosol. isoheptadecanoyl-UDP-glucosyltransferase (diglucosyl), no gene assigned.
- 24 CDPglycerol + Diglucosyl-1,2 diisoheptadecanoylglycerol <-> 24 CMP + 24 H+ + Isoheptadecanoyllipoteichoic acid (n=24), linked, unsubstituted in the cytosol. isoheptadecanoyl-lipoteichoic acid synthesis (n=24), linked, unsubstituted (EC 2.7.8.12), no gene assigned.
- Isoheptadecanoyllipoteichoic acid (n=24), linked, unsubstituted + 24 UDPglucose <-> 24 H+ + Isoheptadecanoyllipoteichoic acid (n=24), linked, glucose substituted + 24 UDP in the cytosol. Isoheptadecanoyl-lipoteichoic acid synthesis n=24 linked glucose substituted, no gene assigned.
- 24 D-alanine + 24 ATP + Isoheptadecanoyllipoteichoic acid (n=24), linked, unsubstituted -> 24 AMP + 24 H2O + Isoheptadecanoyllipoteichoic acid (n=24), linked, D-alanine substituted + 24 Diphosphate in the cytosol. Isoheptadecanoyl-lipoteichoic acid synthesis n=24 unlinked D-alanine substituted, no gene assigned.
- Isoheptadecanoyllipoteichoic acid (n=24), linked, unsubstituted + 24 UDP-N-acetyl-alpha-D-glucosamine(2-) <-> 24 H+ + Isoheptadecanoyllipoteichoic acid (n=24), linked, N-acetyl-D-glucosamine + 24 UDP in the cytosol. isoheptadecanoyl-lipoteichoic acid synthesis (n=24), linked, N-acetylglucosamine substituted (EC 2.7.8.-), no gene assigned.
- D-Glucosamine 1-phosphate <-> D-Glucosamine 6-phosphate in the cytosol. phosphoglucosamine mutase (EC 5.4.2.10), encoded by 1035189.4.1244_3.peg.
- 1,2-Diacyl-sn-glycerol (dioctadecanoyl, n-C18:0) + UDPglucose -> H+ + Monoglucosyl-1,2 distearoylglycerol + UDP in the cytosol. Stearoyl-UDP-glucosyltransferase monoglucosyl, no gene assigned.
- Monoglucosyl-1,2 distearoylglycerol + UDPglucose -> Diglucosyl-1,2 distearoylglycerol + H+ + UDP in the cytosol. Stearoyl-UDP-glucosyltransferase diglucosyl, no gene assigned.
- 24 CDPglycerol + Diglucosyl-1,2 distearoylglycerol <-> 24 CMP + 24 H+ + Stearoyllipoteichoic acid (n=24), linked, unsubstituted in the cytosol. stearoyl-lipoteichoic acid synthesis (n=24), linked, unsubstituted (EC 2.7.8.12), no gene assigned.
- Stearoyllipoteichoic acid (n=24), linked, unsubstituted + 24 UDPglucose <-> 24 H+ + Stearoyllipoteichoic acid (n=24), linked, glucose substituted + 24 UDP in the cytosol. Stearoyl-lipoteichoic acsd synthesis n=24 linked glucose substituted, no gene assigned.
- 24 D-alanine + 24 ATP + Stearoyllipoteichoic acid (n=24), linked, unsubstituted -> 24 AMP + 24 H2O + 24 Diphosphate + Stearoyllipoteichoic acid (n=24), linked, D-alanine substituted in the cytosol. Stearoyl-lipoteichoic acid synthesis n=24 unlinked D-alanine substituted, no gene assigned.
- Stearoyllipoteichoic acid (n=24), linked, unsubstituted + 24 UDP-N-acetyl-alpha-D-glucosamine(2-) <-> 24 H+ + Stearoyllipoteichoic acid (n=24), linked, N-acetyl-D-glucosamine + 24 UDP in the cytosol. stearoyl-lipoteichoic acid synthesis (n=24), linked, N-acetylglucosamine substituted (EC 2.7.8.-), no gene assigned.
- 24 CDPglycerol + Diglucosyl-1,2 dianteisoheptadecanoylglycerol <-> Anteisoheptadecanoyllipoteichoic acid (n=24), linked, unsubstituted + 24 CMP + 24 H+ in the cytosol. anteisoheptadecanoyl-lipoteichoic acid synthesis (n=24), linked, unsubstituted (EC 2.7.8.12), no gene assigned.
- Anteisoheptadecanoyllipoteichoic acid (n=24), linked, unsubstituted + 24 UDPglucose <-> Anteisoheptadecanoyllipoteichoic acid (n=24), linked, glucose substituted + 24 H+ + 24 UDP in the cytosol. Anteisoheptadecanoyl-lipoteichoic acid synthesis n=24 linked glucose substituted, no gene assigned.
- Anteisoheptadecanoyllipoteichoic acid (n=24), linked, unsubstituted + 24 D-alanine + 24 ATP -> Anteisoheptadecanoyllipoteichoic acid (n=24), linked, D-alanine substituted + 24 AMP + 24 H2O + 24 Diphosphate in the cytosol. Anteisoheptadecanoyl-lipoteichoic acid synthesis n=24 unlinked D-alanine substituted, no gene assigned.
- Anteisoheptadecanoyllipoteichoic acid (n=24), linked, unsubstituted + 24 UDP-N-acetyl-alpha-D-glucosamine(2-) <-> Anteisoheptadecanoyllipoteichoic acid (n=24), linked, N-acetyl-D-glucosamine + 24 H+ + 24 UDP in the cytosol. anteisoheptadecanoyl-lipoteichoic acid synthesis (n=24), linked, N-acetylglucosamine substituted (EC 2.7.8.-), no gene assigned.
- H+ + NADPH + UDP-N-acetyl-3-O-(1-carboxyvinyl)-D-glucosamine -> NADP+ + UDP-N-acetylmuramate in the cytosol. UDP-N-acetylenolpyruvoylglucosamine reductase (EC 1.1.1.158), encoded by HMPREF9954_RS05395 or WP_006153973.1.
- L-alanine + ATP + UDP-N-acetylmuramate -> ADP + H+ + phosphate + UDP-N-acetylmuramoyl-L-alanine in the cytosol. UDP-N-acetylmuramoyl-L-alanine synthetase (EC 6.3.2.8), encoded by HMPREF9954_RS07900.
- ATP + D-Glutamate + UDP-N-acetylmuramoyl-L-alanine -> ADP + H+ + phosphate + UDP-N-acetylmuramoyl-L-alanyl-D-glutamate in the cytosol. UDP-N-acetylmuramoyl-L-alanyl-D-glutamate synthetase (EC 6.3.2.9), encoded by WP_006154422.1 or HMPREF9954_RS08115.
- ATP + L-lysine + UDP-N-acetylmuramoyl-L-alanyl-D-glutamate <-> ADP + H+ + phosphate + UDP-N-acetylmuramoyl-L-alanyl-alpha-D-glutamyl-L-lysine in the cytosol. UDP-N-acetylmuramoyl-L-alanyl-D-glutamate:L-lysine ligase, encoded by HMPREF9954_RS10390 or WP_006155085.1.
- meso-2,6-Diaminoheptanedioate + ATP + UDP-N-acetylmuramoyl-L-alanyl-D-glutamate -> ADP + H+ + phosphate + UDP-N-acetylmuramoyl-L-alanyl-D-gamma-glutamyl-meso-2,6-diaminopimelate in the cytosol. UDP-N-acetylmuramoyl-L-alanyl-D-glutamyl-meso-2,6-diaminopimelate synthetase (EC 6.3.2.13), encoded by WP_006154508.1 or WP_006154147.1.
- D-Alanyl-D-alanine + ATP + UDP-N-acetylmuramoyl-L-alanyl-D-gamma-glutamyl-meso-2,6-diaminopimelate -> ADP + H+ + phosphate + UDP-N-acetylmuramoyl-L-alanyl-D-glutamyl-meso-2,6-diaminopimeloyl-D-alanyl-D-alanine in the cytosol. UDP-N-acetylmuramoyl-L-alanyl-D-glutamyl-meso-2,6-diaminopimeloyl-D-alanyl-D-alanine synthetase (EC 6.3.2.15), no gene assigned.
- Farnesyl diphosphate + 8 Isopentenyl diphosphate -> 8 Diphosphate + Undecaprenyl diphosphate in the cytosol. Undecaprenyl diphosphate synthase (EC 2.5.1.31), no gene assigned.